Butirosin and neomycin biosynthesis in Escherichia coli O55:H7 str. RM12579
Subsystem of Path2Models BMID000000142250, a genome-scale metabolic model of Escherichia coli O55:H7 str. RM12579. It holds 3 reactions and 3 genes.
The model assigns no subsystems; reactions are grouped by the KEGG pathway of their KEGG reaction, so a group may be only a fragment of its pathway. Arrows are two-way because the pipeline did not curate directions.

1. ATP:D-glucose 6-phosphotransferase (MNXR2720_i), EC 2.7.1.1, 2.7.1.2
   H(+) + beta-D-glucose 6-phosphate(2-) + ADP <=> ATP + D-glucopyranose  (intracellular)
   Genes: ECO55CA74_14490

2. FMNH2:NADP+ oxidoreductase (MNXR55424_i), EC 1.5.1.-, 1.5.1.29, 1.5.1.38, 1.5.1.39
   2 H(+) + flavin mononucleotide + NADPH <=> FMNH2 + NADP(+)  (intracellular)
   Genes: ECO55CA74_05715 or ECO55CA74_22255

3. FMNH2:NAD+ oxidoreductase (MNXR55427_i), EC 1.5.1.-, 1.5.1.29, 1.5.1.39, 1.5.1.41, 1.5.1.42
   2 H(+) + NADH(2-) + flavin mononucleotide <=> FMNH2 + NAD(+)  (intracellular)
   Genes: ECO55CA74_22255 or ECO55CA74_05715